One subsystem of AGORA2 Staphylococcus epidermidis NIH051668, a genome-scale metabolic model of Staphylococcus epidermidis NIH051668, version 2.01: 28 reactions and 43 genes.

1. aldehyde dehydrogenase (aminoacetaldehyde, nad[c]), EC 1.2.1.3
   Aminoacetaldehyde + H2O + NAD+ <=> Glycine + 2 H+ + NADH  (cytosol)
   Genes: HMPREF1386_RS01920 or EQW00_RS04705 [WP_001830423.1] or HMPREF1386_RS00675 or WP_002456688.1 or EQW00_RS04095 [WP_001832742.1]

2. Acyl-CoA hydrolase
   Acyl coenzyme A + H2O <=> R total + CoA + 2 H+  (cytosol)
   Genes: HMPREF1386_RS02120

3. acetoin dehydrogenase, EC 1.1.1.5
   (R)-Acetoin + NAD+ => Diacetyl + H+ + NADH  (cytosol)
   Genes: HMPREF1386_RS04245

4. (R)-Acetoin racemase
   (R)-Acetoin <=> (S)-Acetoin  (cytosol)
   Genes: HMPREF1386_RS09775 or rpe [WP_001830173.1]

5. 2-Oxogluterate synthase, EC 1.2.4.2, 1.8.1.4, 2.3.1.61
   CO2 + NADH + Succinyl-CoA => 2-Oxoglutarate + CoA + NAD+  (cytosol)
   Genes: HMPREF1386_RS08605 or HMPREF1386_RS08610

6. alcohol dehydrogenase (glycerol), EC 1.1.1.1
   D-Glyceraldehyde + H+ + NADH <=> Glycerol + NAD+  (cytosol)
   Genes: HMPREF1386_RS12205 or WP_002484496.1 or HMPREF1386_RS11615

7. Dihydroxyacetone phosphotransferase, EC 2.7.1.121
   glycerone + Phosphoenolpyruvate => Dihydroxyacetone phosphate + Pyruvate  (cytosol)
   Genes: HMPREF1386_RS03830 or HMPREF1386_RS03830 or HMPREF1386_RS03825 or HMPREF1386_RS03820

8. 2-aceto-2-hydroxybutanoate synthase, EC 2.2.1.6
   2-Oxobutanoate + H+ + Pyruvate => (S)-2-Aceto-2-hydroxybutanoate + CO2  (cytosol)
   Genes: EQW00_RS04440 [WP_001830009.1] or alsS [WP_001830666.1]

9. D-Lactate Dehydrogenase, EC 1.1.1.28
   D-lactate + NAD+ <=> H+ + NADH + Pyruvate  (cytosol)
   Genes: (HMPREF1386_RS04695 or HMPREF1386_RS04915) or (HMPREF1386_RS04915 or HMPREF1386_RS04695)

10. pyruvate formate lyase, EC 2.3.1.54
   CoA + Pyruvate => Acetyl-CoA + Formate  (cytosol)
   Genes: HMPREF1386_RS03720 or HMPREF1386_RS03725

11. acetaldehyde dehydrogenase (acetylating), EC 1.2.1.10
   Acetaldehyde + CoA + NAD+ <=> Acetyl-CoA + H+ + NADH  (cytosol)
   Genes: HMPREF1386_RS11615

12. Acetyl-CoA:carbon-dioxide ligase (ADP-forming), EC 6.4.1.2
   Acetyl-CoA + Carboxybiotin-carboxyl-carrier protein => Holocarboxylase (biotin covalent bound to Lys residue of apoC) + Malonyl-CoA  (cytosol)
   Genes: HMPREF1386_RS07310 and HMPREF1386_RS07305

13. phosphotransacetylase, EC 2.3.1.8
   Acetyl-CoA + phosphate <=> Acetyl phosphate + CoA  (cytosol)
   Genes: HMPREF1386_RS12285 or pta [WP_001832032.1]

14. acetate kinase, EC 2.7.2.1
   Acetate + ATP <=> Acetyl phosphate + ADP  (cytosol)
   Genes: HMPREF1386_RS07250 or EQW00_RS05755 [WP_001830869.1]

15. acylphosphatase (2), EC 3.6.1.7
   Acetyl phosphate + H2O => Acetate + H+ + phosphate  (cytosol)
   Genes: HMPREF1386_RS08655

16. Pyrophosphate:acetate phosphotransferase
   Acetate + Diphosphate => Acetyl phosphate + phosphate  (cytosol)
   Genes: WP_002505555.1 or HMPREF1386_RS03790

17. pyruvate oxidase, EC 1.2.2.2
   H2O + Pyruvate + Ubiquinone-8 => Acetate + CO2 + Ubiquinol-8  (cytosol)
   Genes: HMPREF1386_RS04785 or HMPREF1386_RS04785

18. pyruvate decarboxylase, EC 4.1.1.1
   H+ + Pyruvate => Acetaldehyde + CO2  (cytosol)
   Genes: (HMPREF1386_RS04310 or EQW00_RS01655 [WP_002456741.1]) or (HMPREF1386_RS04310 or EQW00_RS01655 [WP_002456741.1])

19. pyruvate oxidase, EC 1.2.3.3
   H+ + O2 + phosphate + Pyruvate => Acetyl phosphate + CO2 + Hydrogen peroxide  (cytosol)
   Genes: EQW00_RS02175 [WP_001832342.1]

20. Hydroxyacylglutathione Hydrolase, EC 3.1.2.6
   H2O + (R)-S-lactoylglutathionate(1-) => Reduced glutathione + H+ + D-lactate  (cytosol)
   Genes: HMPREF1386_RS07995 or EQW00_RS06525 [WP_001831016.1]

21. D-Lactate dehydrogenase irreversible, EC 1.1.2.4, 1.1.2.5
   2 Ferricytochrome c + D-lactate => 2 Ferrocytochrome C + 2 H+ + Pyruvate  (cytosol)
   Genes: HMPREF1386_RS04915 or HMPREF1386_RS04695

22. D-lactate dehydrogenase, EC 1.1.2.4
   D-lactate + Ubiquinone-8 => Pyruvate + Ubiquinol-8  (cytosol)
   Genes: HMPREF1386_RS04695 or HMPREF1386_RS04915

23. Lactaldehyde Dehydrogenase, EC 1.2.1.22
   H2O + (S)-lactaldehyde + NAD+ => 2 H+ + L-lactate + NADH  (cytosol)
   Genes: HMPREF1386_RS04925

24. S lactate acetaldehyde lyase formate forming
   L-lactate => Acetaldehyde + Formate  (cytosol)
   Genes: HMPREF1386_RS00600

25. L-Lactate dehydrogenase, irreversible
   2 Ferricytochrome c + L-lactate => 2 Ferrocytochrome C + 2 H+ + Pyruvate  (cytosol)
   Genes: EQW00_RS01975 [WP_001830650.1] or HMPREF1386_RS04585

26. L-Lactate dehydrogenase (ubiquinone), EC 1.1.2.3
   L-lactate + Ubiquinone-8 => Pyruvate + Ubiquinol-8  (cytosol)
   Genes: EQW00_RS01975 [WP_001830650.1] or HMPREF1386_RS04585

27. L-Lactate dehydrogenase (menaquinone), EC 1.1.2.3
   L-lactate + Menaquinone 8 => Menaquinol 8 + Pyruvate  (cytosol)
   Genes: EQW00_RS01975 [WP_001830650.1] or HMPREF1386_RS04585

28. Malic Enzyme (NADP), EC 1.1.1.40
   L-malate + NADP+ => CO2 + NADPH + Pyruvate  (cytosol)
   Genes: HMPREF1386_RS07300

Subsystem: Pyruvate metabolism